One subsystem of Elusimicrobium minutum Pei191 SEED model (ModelSEED/ProjectNotebooks), a genome-scale metabolic model of Elusimicrobium minutum Pei191: 7 reactions and 10 genes.

reaction | equation | compartment | EC | gene rule | PMID
citrate hydro-lyase | Citrate ⇌ Isocitrate | cytosol | 4.2.1.3 | peg.412 and peg.413 | -
isocitrate hydro-lyase | Isocitrate ⇌ H2O + cis-Aconitate | cytosol | 4.2.1.3 | peg.412 and peg.413 | -
citrate hydro-lyase | Citrate ⇌ H2O + cis-Aconitate | cytosol | 4.2.1.3 | peg.412 and peg.413 | -
Isocitrate:NAD+ oxidoreductase (decarboxylating) | NAD + Isocitrate → NADH + CO2 + 2-Oxoglutarate | cytosol | 1.1.1.41 | peg.414 | -
2-oxoglutarate synthase (rev) | CO2 + H+ + Succinyl-CoA + Reducedferredoxin ⇌ CoA + 2-Oxoglutarate + Oxidizedferredoxin | cytosol | 1.2.7.3 | peg.1533 and peg.1534 and peg.1535 and peg.1536 | -
(S)-Malate hydro-lyase | L-Malate ⇌ H2O + Fumarate | cytosol | 4.2.1.2 | peg.303 and peg.304 | -
Dihydrolipoamide:NAD+ oxidoreductase | NAD + Dihydrolipoamide ⇌ NADH + H+ + Lipoamide | cytosol | 1.8.1.4 | peg.1422 | -

Subsystem: TCA Cycle